One subsystem of Model Exported from COBRA Toolbox (emilpaulitz/PCM), a genome-scale metabolic model of an organism or community that the file does not name: 5 reactions and 2 genes.

reaction | equation | compartment | EC | gene rule | PMID
ATP:D-galacturonate 1-phosphotransferase | Adenosine 5-triphosphate + H+, proton + D-Galacturonate → Adenosine 5-diphosphate + 1-Phospho-alpha-D-galacturonate | chloroplast | - | - | -
UTP:1-phospho-alpha-D-galacturonate uridylyltransferase; (reversible) | Uridine triphosphate + H+, proton + 1-Phospho-alpha-D-galacturonate → Diphosphate, Pyrophosphate + UDP-D-galacturonate | chloroplast | - | ATShahdara_3G29810 | -
UTP:1-phospho-alpha-D-galacturonate uridylyltransferase; | Diphosphate, Pyrophosphate + UDP-D-galacturonate → Uridine triphosphate + H+, proton + 1-Phospho-alpha-D-galacturonate | chloroplast | - | ATShahdara_3G29810 | -
UTP:1-phospho-alpha-D-galacturonate uridylyltransferase; (reversible) | Uridine triphosphate + H+, proton + 1-Phospho-alpha-D-galacturonate → Diphosphate, Pyrophosphate + UDP-D-galacturonate | chloroplast | - | ATShahdara_3G51700 | -
UTP:1-phospho-alpha-D-galacturonate uridylyltransferase; | Diphosphate, Pyrophosphate + UDP-D-galacturonate → Uridine triphosphate + H+, proton + 1-Phospho-alpha-D-galacturonate | chloroplast | - | ATShahdara_3G51700 | -

Subsystem: MetaCyc:UDP-alpha-D-galacturonate biosynthesis II (from D-galacturonate)